Transport [erm, gm] in Saccharomyces cerevisiae S288C
Subsystem of Model Exported from COBRA Toolbox (hongzhonglu/yeast_GEM_multi_omics_analysis), a genome-scale metabolic model of Saccharomyces cerevisiae S288C. It holds 33 reactions and 2 genes.

reaction | equation | compartment | EC | gene rule | PMID
r_3789: diglyceride (1-16:0, 2-16:1) transport, ER membrane-Golgi membrane | diglyceride (1-16:0, 2-16:1) (s_2967) <-> diglyceride (1-16:0, 2-16:1) (s_2996) | cytoplasm | - | - | -
r_3790: diglyceride (1-16:1, 2-16:1) transport, ER membrane-Golgi membrane | diglyceride (1-16:1, 2-16:1) (s_2969) <-> diglyceride (1-16:1, 2-16:1) (s_3000) | cytoplasm | - | - | -
r_3791: diglyceride (1-18:0, 2-16:1) transport, ER membrane-Golgi membrane | diglyceride (1-18:0, 2-16:1) (s_2971) <-> diglyceride (1-18:0, 2-16:1) (s_3004) | cytoplasm | - | - | -
r_3792: diglyceride (1-18:1, 2-16:1) transport, ER membrane-Golgi membrane | diglyceride (1-18:1, 2-16:1) (s_2973) <-> diglyceride (1-18:1, 2-16:1) (s_3008) | cytoplasm | - | - | -
r_3793: diglyceride (1-16:0, 2-18:1) transport, ER membrane-Golgi membrane | diglyceride (1-16:0, 2-18:1) (s_2968) <-> diglyceride (1-16:0, 2-18:1) (s_2998) | cytoplasm | - | - | -
r_3794: diglyceride (1-16:1, 2-18:1) transport, ER membrane-Golgi membrane | diglyceride (1-16:1, 2-18:1) (s_2970) <-> diglyceride (1-16:1, 2-18:1) (s_3002) | cytoplasm | - | - | -
r_3795: diglyceride (1-18:0, 2-18:1) transport, ER membrane-Golgi membrane | diglyceride (1-18:0, 2-18:1) (s_2972) <-> diglyceride (1-18:0, 2-18:1) (s_3006) | cytoplasm | - | - | -
r_3796: diglyceride (1-18:1, 2-18:1) transport, ER membrane-Golgi membrane | diglyceride (1-18:1, 2-18:1) (s_2974) <-> diglyceride (1-18:1, 2-18:1) (s_3010) | cytoplasm | - | - | -
r_3797: phosphatidate (1-16:0, 2-16:1) transport, ER membrane-Golgi membrane | phosphatidate (1-16:0, 2-16:1) (s_2954) <-> phosphatidate (1-16:0, 2-16:1) (s_2993) | cytoplasm | - | - | -
r_3798: phosphatidate (1-16:1, 2-16:1) transport, ER membrane-Golgi membrane | phosphatidate (1-16:1, 2-16:1) (s_2956) <-> phosphatidate (1-16:1, 2-16:1) (s_2999) | cytoplasm | - | - | -
r_3799: phosphatidate (1-18:0, 2-16:1) transport, ER membrane-Golgi membrane | phosphatidate (1-18:0, 2-16:1) (s_2958) <-> phosphatidate (1-18:0, 2-16:1) (s_3003) | cytoplasm | - | - | -
r_3800: phosphatidate (1-18:1, 2-16:1) transport, ER membrane-Golgi membrane | phosphatidate (1-18:1, 2-16:1) (s_2960) <-> phosphatidate (1-18:1, 2-16:1) (s_3007) | cytoplasm | - | - | -
r_3801: phosphatidate (1-16:0, 2-18:1) transport, ER membrane-Golgi membrane | phosphatidate (1-16:0, 2-18:1) (s_2955) <-> phosphatidate (1-16:0, 2-18:1) (s_2997) | cytoplasm | - | - | -
r_3802: phosphatidate (1-16:1, 2-18:1) transport, ER membrane-Golgi membrane | phosphatidate (1-16:1, 2-18:1) (s_2957) <-> phosphatidate (1-16:1, 2-18:1) (s_3001) | cytoplasm | - | - | -
r_3803: phosphatidate (1-18:0, 2-18:1) transport, ER membrane-Golgi membrane | phosphatidate (1-18:0, 2-18:1) (s_2959) <-> phosphatidate (1-18:0, 2-18:1) (s_3005) | cytoplasm | - | - | -
r_3804: phosphatidate (1-18:1, 2-18:1) transport, ER membrane-Golgi membrane | phosphatidate (1-18:1, 2-18:1) (s_2961) <-> phosphatidate (1-18:1, 2-18:1) (s_3009) | cytoplasm | - | - | -
r_3805: 1-phosphatidyl-1D-myo-inositol (1-16:0, 2-16:1) transport, ER membrane-Golgi membrane | 1-phosphatidyl-1D-myo-inositol (1-16:0, 2-16:1) (s_3118) <-> 1-phosphatidyl-1D-myo-inositol (1-16:0, 2-16:1) (s_3358) | cytoplasm | - | - | -
r_3806: 1-phosphatidyl-1D-myo-inositol (1-16:1, 2-16:1) transport, ER membrane-Golgi membrane | 1-phosphatidyl-1D-myo-inositol (1-16:1, 2-16:1) (s_3119) <-> 1-phosphatidyl-1D-myo-inositol (1-16:1, 2-16:1) (s_3362) | cytoplasm | - | - | -
r_3807: 1-phosphatidyl-1D-myo-inositol (1-18:0, 2-16:1) transport, ER membrane-Golgi membrane | 1-phosphatidyl-1D-myo-inositol (1-18:0, 2-16:1) (s_3120) <-> 1-phosphatidyl-1D-myo-inositol (1-18:0, 2-16:1) (s_3364) | cytoplasm | - | - | -
r_3808: 1-phosphatidyl-1D-myo-inositol (1-18:1, 2-16:1) transport, ER membrane-Golgi membrane | 1-phosphatidyl-1D-myo-inositol (1-18:1, 2-16:1) (s_3121) <-> 1-phosphatidyl-1D-myo-inositol (1-18:1, 2-16:1) (s_3366) | cytoplasm | - | - | -
r_3809: 1-phosphatidyl-1D-myo-inositol (1-16:0, 2-18:1) transport, ER membrane-Golgi membrane | 1-phosphatidyl-1D-myo-inositol (1-16:0, 2-18:1) (s_3122) <-> 1-phosphatidyl-1D-myo-inositol (1-16:0, 2-18:1) (s_3368) | cytoplasm | - | - | -
r_3810: 1-phosphatidyl-1D-myo-inositol (1-16:1, 2-18:1) transport, ER membrane-Golgi membrane | 1-phosphatidyl-1D-myo-inositol (1-16:1, 2-18:1) (s_3123) <-> 1-phosphatidyl-1D-myo-inositol (1-16:1, 2-18:1) (s_3370) | cytoplasm | - | - | -
r_3811: 1-phosphatidyl-1D-myo-inositol (1-18:0, 2-18:1) transport, ER membrane-Golgi membrane | 1-phosphatidyl-1D-myo-inositol (1-18:0, 2-18:1) (s_3124) <-> 1-phosphatidyl-1D-myo-inositol (1-18:0, 2-18:1) (s_3372) | cytoplasm | - | - | -
r_3812: 1-phosphatidyl-1D-myo-inositol (1-18:1, 2-18:1) transport, ER membrane-Golgi membrane | 1-phosphatidyl-1D-myo-inositol (1-18:1, 2-18:1) (s_3125) <-> 1-phosphatidyl-1D-myo-inositol (1-18:1, 2-18:1) (s_3374) | cytoplasm | - | - | -
r_3813: phosphatidyl-L-serine (1-16:0, 2-16:1) transport, ER membrane-Golgi membrane | phosphatidyl-L-serine (1-16:0, 2-16:1) (s_3109) <-> phosphatidyl-L-serine (1-16:0, 2-16:1) (s_3145) | cytoplasm | - | NEO1 or DNF3 | -
r_3814: phosphatidyl-L-serine (1-16:1, 2-16:1) transport, ER membrane-Golgi membrane | phosphatidyl-L-serine (1-16:1, 2-16:1) (s_3110) <-> phosphatidyl-L-serine (1-16:1, 2-16:1) (s_3149) | cytoplasm | - | NEO1 or DNF3 | -
r_3815: phosphatidyl-L-serine (1-18:0, 2-16:1) transport, ER membrane-Golgi membrane | phosphatidyl-L-serine (1-18:0, 2-16:1) (s_3111) <-> phosphatidyl-L-serine (1-18:0, 2-16:1) (s_3151) | cytoplasm | - | NEO1 or DNF3 | -
r_3816: phosphatidyl-L-serine (1-18:1, 2-16:1) transport, ER membrane-Golgi membrane | phosphatidyl-L-serine (1-18:1, 2-16:1) (s_3112) <-> phosphatidyl-L-serine (1-18:1, 2-16:1) (s_3153) | cytoplasm | - | NEO1 or DNF3 | -
r_3817: phosphatidyl-L-serine (1-16:0, 2-18:1) transport, ER membrane-Golgi membrane | phosphatidyl-L-serine (1-16:0, 2-18:1) (s_3113) <-> phosphatidyl-L-serine (1-16:0, 2-18:1) (s_3155) | cytoplasm | - | NEO1 or DNF3 | -
r_3818: phosphatidyl-L-serine (1-16:1, 2-18:1) transport, ER membrane-Golgi membrane | phosphatidyl-L-serine (1-16:1, 2-18:1) (s_3114) <-> phosphatidyl-L-serine (1-16:1, 2-18:1) (s_3157) | cytoplasm | - | NEO1 or DNF3 | -
r_3819: phosphatidyl-L-serine (1-18:0, 2-18:1) transport, ER membrane-Golgi membrane | phosphatidyl-L-serine (1-18:0, 2-18:1) (s_3115) <-> phosphatidyl-L-serine (1-18:0, 2-18:1) (s_3159) | cytoplasm | - | NEO1 or DNF3 | -
r_3820: phosphatidyl-L-serine (1-18:1, 2-18:1) transport, ER membrane-Golgi membrane | phosphatidyl-L-serine (1-18:1, 2-18:1) (s_3116) <-> phosphatidyl-L-serine (1-18:1, 2-18:1) (s_3161) | cytoplasm | - | NEO1 or DNF3 | -
r_4308: Probable phospholipid-transporting ATPase DNF3 (EC 3.6.3.1) (Aminophospholipid translocase) (APT) (Phospholipid translocase) (PLT) | H2O + ATP + phospholipid -> H+ + phosphate + phospholipid + ADP | cytoplasm | - | DNF3 | -